Cardiolipin Biosynthesis CL(14:0/18:4(6Z,9Z,12Z,15Z)/18:0/16:1(9Z)) (PW765687)

Organism: Escherichia coli
Category: Metabolic

Description
Phospholipids are membrane components in E. coli. The major phospholipids of E. coli are phosphatidylethanolamine, phosphatidylglycerol, and cardiolipin. All phospholipids contain sn-glycerol-3-phosphate esterified with fatty acids at the sn-1 and sn-2 positions. The reaction starts from a glycerone phosphate (dihydroxyacetone phosphate) produced in glycolysis. The glycerone phosphate is transformed into an sn-glycerol 3-phosphate (glycerol 3 phosphate) by NADPH-driven glycerol-3-phosphate dehydrogenase. sn-Glycerol 3-phosphate is transformed to a 1-acyl-sn-glycerol 3-phosphate (lysophosphatidic acid). This can be achieved by an sn-glycerol-3-phosphate acyltransferase that interacts either with a long-chain acyl-CoA or with an acyl-[acp]. The 1-acyl-sn-glycerol 3-phosphate is transformed into a 1,2-diacyl-sn-glycerol 3-phosphate (phosphatidic acid) through a 1-acylglycerol-3-phosphate O-acyltransferase. This compound is then converted into a CPD-diacylglycerol through a CTP phosphatidate cytididyltransferase. CPD-diacylglycerol can be transformed either into an L-1-phosphatidylserine or an L-1-phosphatidylglycerol-phosphate through a phosphatidylserine synthase or a phosphatidylglycerophosphate synthase, respectively. The L-1-phosphatidylserine transforms into L-1-phosphatidylethanolamine through a phosphatidylserine decarboxylase. On the other hand, L-1-phosphatidylglycerol-phosphate gets transformed into an L-1-phosphatidyl-glycerol through a phosphatidylglycerophosphatase. These 2 products combine to produce a cardiolipin and an ethanolamine. The L-1 phosphatidyl-glycerol can also interact with cardiolipin synthase resulting in a glycerol and a cardiolipin.

References
PMID 26443744